One subsystem of AGORA2 Brevibacillus agri 5 2, a genome-scale metabolic model of Brevibacillus agri 5 2, version 2.01: 11 reactions and 13 genes.

1. adenylsuccinate lyase, EC 4.3.2.2
   N6-(1,2-Dicarboxyethyl)-AMP <-> AMP + Fumarate  (cytosol)
   Genes: g.240096.CDS.5330 or g.240096.CDS.5330

2. adenylosuccinate lyase, EC 4.3.2.2
   (S)-2-[5-Amino-1-(5-phospho-D-ribosyl)imidazole-4-carboxamido]succinate <-> 5-Amino-1-(5-Phospho-D-ribosyl)imidazole-4-carboxamide + Fumarate  (cytosol)
   Genes: g.240096.CDS.5330 or g.240096.CDS.5330

3. Phosphoribosylaminoimidazolecarboxamide Formyltransferase, EC 2.1.2.3
   10-Formyltetrahydrofolate + 5-Amino-1-(5-Phospho-D-ribosyl)imidazole-4-carboxamide <-> 5-Formamido-1-(5-phospho-D-ribosyl)imidazole-4-carboxamide + 5,6,7,8-Tetrahydrofolate  (cytosol)
   Genes: g.240096.CDS.1698 and g.240096.CDS.1698

4. IMP Cyclohydrolase, EC 2.1.2.3, 3.5.4.10
   Water + IMP <-> 5-Formamido-1-(5-phospho-D-ribosyl)imidazole-4-carboxamide  (cytosol)
   Genes: g.240096.CDS.1698 and g.240096.CDS.1698

5. Glutamine Phosphoribosyldiphosphate Amidotransferase, EC 2.4.2.14
   L-glutamine + Water + 5-Phospho-alpha-D-ribose 1-diphosphate -> L-glutamate + Diphosphate + 5-Phospho-beta-D-ribosylamine  (cytosol)
   Genes: g.240096.CDS.1431 or g.240096.CDS.169

6. phosphoribosylglycinamide synthetase, EC 6.3.4.13
   ATP + Glycine + 5-Phospho-beta-D-ribosylamine -> ADP + N1-(5-Phospho-D-ribosyl)glycinamide + proton + hydrogenphosphate  (cytosol)
   Genes: g.240096.CDS.1535

7. phosphoribosylglycinamide formyltransferase, irreversible, EC 2.1.2.2
   10-Formyltetrahydrofolate + N1-(5-Phospho-D-ribosyl)glycinamide -> N2-Formyl-N1-(5-phospho-D-ribosyl)glycinamide + proton + 5,6,7,8-Tetrahydrofolate  (cytosol)
   Genes: g.240096.CDS.1190 or g.240096.CDS.1190

8. Phosphoribosylformylglycinamidine Synthase, EC 6.3.5.3
   ATP + N2-Formyl-N1-(5-phospho-D-ribosyl)glycinamide + L-glutamine + Water -> ADP + 2-(Formamido)-N1-(5-phospho-D-ribosyl)acetamidine + L-glutamate + proton + hydrogenphosphate  (cytosol)
   Genes: g.240096.CDS.1836 and g.240096.CDS.1687 and g.240096.CDS.1479

9. phosphoribosylaminoimidazole synthase, EC 6.3.3.1
   ATP + 2-(Formamido)-N1-(5-phospho-D-ribosyl)acetamidine -> ADP + 5-amino-1-(5-phospho-D-ribosyl)imidazole + 2 proton + hydrogenphosphate  (cytosol)
   Genes: g.240096.CDS.1542 or g.240096.CDS.1542

10. Phosphoribosylaminoimidazole carboxylase, EC 4.1.1.21
   5-amino-1-(5-phospho-D-ribosyl)imidazole + ATP + Bicarbonate -> 5-amino-1-(5-phospho-D-ribosyl)imidazole-4-carboxylate + ADP + proton + hydrogenphosphate  (cytosol)
   Genes: g.240096.CDS.5083 and g.240096.CDS.4946

11. phosphoribosylaminoimidazolesuccinocarboxamide synthase, EC 6.3.2.6
   5-amino-1-(5-phospho-D-ribosyl)imidazole-4-carboxylate + L-aspartate + ATP -> (S)-2-[5-Amino-1-(5-phospho-D-ribosyl)imidazole-4-carboxamido]succinate + ADP + proton + hydrogenphosphate  (cytosol)
   Genes: g.240096.CDS.1634 or g.240096.CDS.1542

Subsystem: Purine synthesis